Pseudomonas_SEED_model (SystemsBioinformatics/pub-data): alpha-Linolenic acid metabolism
Organism: Pseudomonas putida KT2440
3 reactions and 2 genes.
The model file names no subsystems; reactions are grouped by the subsystem or pathway that their identifiers have in BiGG, VMH, KEGG or MetaCyc, so a group may be only a fragment of its pathway.

1. R07890, EC 1.1.1.211, 1.1.1.35
   NAD + 3-Hydroxy-OPC8-CoA <-> H+ + NADH + 3-Oxo-OPC8-CoA  (cytosol_0)
   Genes: PP_2047 or PP_2136
   Note: PROTEIN_ASSOCIATION:(PP_2047 or PP_2136)

2. R07898, EC 1.1.1.211, 1.1.1.35
   NAD + 3-Hydroxy-OPC4-CoA <-> H+ + NADH + 3-Oxo-OPC4-CoA  (cytosol_0)
   Genes: PP_2047 or PP_2136
   Note: PROTEIN_ASSOCIATION:(PP_2047 or PP_2136)

3. R07894, EC 1.1.1.211, 1.1.1.35
   NAD + 3-Hydroxy-OPC6-CoA <-> H+ + NADH + 3-Oxo-OPC6-CoA  (cytosol_0)
   Genes: PP_2136 or PP_2047
   Note: PROTEIN_ASSOCIATION:(PP_2136 or PP_2047)

Genes: PP_2047, PP_2136